SRR9220016.asm1 (Gibbons-Lab/2021_microbiome_course_data): Oxidoreduction of electron transfer metabolites
Organism: an organism or community that the file does not name
3 reactions and 5 genes.
The model file names no subsystems; reactions are grouped by the subsystem or pathway that their identifiers have in BiGG, VMH, KEGG or MetaCyc, so a group may be only a fragment of its pathway.

1. FORMATE-DEHYDROGENASE-NADP+-RXN
   Formate + NADP+ → CO2 + NADPH  (cytosol)
   Genes: k141_12_23 or k141_40_382

2. NADH dehydrogenase (ubiquinone-8 & 3.5 protons), EC 1.6.5.3
   4.5 H+ [cytosol] + NADH [cytosol] + Ubiquinone-8 [cytosol] → 3.5 H+ [extracellular space] + NAD+ [cytosol] + Ubiquinol-8 [cytosol]
   Genes: k141_104_33
   MetaNetX MNXR101873

3. Succinyl-coA reductase (NADPH), EC 1.2.1.76
   H+ + NADPH + Succinyl-CoA ⇌ CoA + NADP+ + Succinic semialdehyde  (cytosol)
   Genes: k141_51_507 or k141_74_73
   Rhea 26450, 26451; KEGG R09280; MetaNetX MNXR104542

Genes: k141_12_23, k141_40_382, k141_104_33, k141_51_507, k141_74_73